Lactobacillus plantarum strain dm (Tjmoutinho/Lactobacillus): Glycerolipid metabolism
Organism: Lactiplantibacillus plantarum
4 reactions and 9 genes.
The model file names no subsystems; reactions are grouped by the subsystem or pathway that their identifiers have in BiGG, VMH, KEGG or MetaCyc, so a group may be only a fragment of its pathway.

reaction | equation | compartment | EC | gene rule | PMID
rxn00615_c: ATP:glycerol 3-phosphotransferase | ATP + Glycerol <-> ADP + H+ + Glycerol-3-phosphate | cytosol | 2.7.1.30 | 1590_._552_._peg_._1544 or 1590_._552_._peg_._1910 | -
rxn00763_c: Glycerol:NAD+ oxidoreductase | NAD + Glycerol <-> NADH + H+ + D-Glyceraldehyde | cytosol | 1.1.1.-, 1.1.1.1, 1.1.1.21 | 1590_._552_._peg_._1949 or 1590_._552_._peg_._2283 or 1590_._552_._peg_._2802 or 1590_._552_._peg_._2966 or 1590_._552_._peg_._499 | -
rxn01286_c: D-Glyceraldehyde:NAD+ oxidoreductase | H2O + NAD + D-Glyceraldehyde -> NADH + 2 H+ + Glycerate | cytosol | 1.2.1.3 | 1590_._552_._peg_._2199 | -
rxn02235_c: propane-1,3-diol:NAD+ 1-oxidoreductase | NAD + 1,3-Propanediol <-> NADH + H+ + 3-Hydroxypropanal | cytosol | 1.1.1.202 | 1590_._552_._peg_._2805 or 1590_._552_._peg_._2805 | -